One subsystem of AGORA2 Salmonella enterica subsp enterica serovar Typhimurium str T000240, a genome-scale metabolic model of Salmonella enterica subsp enterica serovar Typhimurium str T000240, version 2.01: 3 reactions and 3 genes.

- p-Hydroxyphenylethanolamine <-> (4-hydroxyphenyl)acetaldehyde + Ammonium in the cytosol. Octopamine hydro-lyase (deaminating), encoded by WP_000427827.1 or AX02_RS16225.
- FAD + H2O + trimethylamine -> FADH2 + H+ + Trimethylamine N-oxide in the cytosol. NADH:trimethylamine-N-oxide oxidoreductase, irreversible, encoded by AX02_RS24445.
- 2 H+ + NADH + Trimethylamine N-oxide -> H2O + NAD+ + trimethylamine in the cytosol. NADH:trimethylamine-N-oxide oxidorductase, irreversible, encoded by AX02_RS24445.

Genes: AX02_RS24445, WP_000427827.1, AX02_RS16225

Subsystem: Primary amine metabolism